Cardiolipin Biosynthesis CL(i-12:0/a-15:0/a-25:0/i-18:0)[rac] (SMP0362764)

Organism: Homo sapiens
Category: Metabolite Pathway / Metabolic

Summary:
Cardiolipin (CL) is an important component of the inner mitochondrial membrane where it constitutes about 20% of the total lipid composition. It is essential for the optimal function of numerous enzymes that are involved in mitochondrial energy metabolism (Wikipedia). Cardiolipin biosynthesis occurs mainly in the mitochondria, but there also exists an alternative synthesis route for CDP-diacylglycerol that takes place in the endoplasmic reticulum. This second route may supplement this pathway. All membrane-localized enzymes are coloured dark green in the image. First, dihydroxyacetone phosphate (or glycerone phosphate) from glycolysis is used by the cytosolic enzyme glycerol-3-phosphate dehydrogenase [NAD(+)] to synthesize sn-glycerol 3-phosphate. Second, the mitochondrial outer membrane enzyme glycerol-3-phosphate acyltransferase esterifies an acyl-group to the sn-1 position of sn-glycerol 3-phosphate to form 1-acyl-sn-glycerol 3-phosphate (lysophosphatidic acid or LPA). Third, the enzyme 1-acyl-sn-glycerol-3-phosphate acyltransferase converts LPA into phosphatidic acid (PA or 1,2-diacyl-sn-glycerol 3-phosphate) by esterifying an acyl-group to the sn-2 position of the glycerol backbone. PA is then transferred to the inner mitochondrial membrane to continue cardiolipin synthesis. Fourth, magnesium-dependent phosphatidate cytidylyltransferase catalyzes the conversion of PA into CDP-diacylglycerol. Fifth, CDP-diacylglycerol--glycerol-3-phosphate 3-phosphatidyltransferase synthesizes phosphatidylglycerophosphate (PGP). Sixth, phosphatidylglycerophosphatase and protein-tyrosine phosphatase dephosphorylates PGP to form phosphatidylglycerol (PG). Last, cardiolipin synthase catalyzes the synthesis of cardiolipin by transferring a phosphatidyl group from a second CDP-diacylglycerol to PG. It requires a divalent metal cation cofactor.

Reactions among these elements:
1. Dihydroxyacetone phosphate + NADH => Glycerol 3-phosphate + NAD; catalyst: Glycerol-3-phosphate dehydrogenase [NAD(+)], cytoplasmic (GPD1)
2. Isododecanoyl-CoA + Glycerol 3-phosphate => Coenzyme A + LysoPA(i-12:0/0:0); catalyst: Glycerol-3-phosphate acyltransferase (GPAM)
3. LysoPA(i-12:0/0:0) + Anteisopentadecanoyl-CoA => PA(i-12:0/a-15:0) + Coenzyme A; catalyst: 1-Acyl-sn-glycerol-3-phosphate acyltransferase epsilon (AGPAT5)
4. Cytidine triphosphate + PA(i-12:0/a-15:0) => Pyrophosphate + CDP-DG(i-12:0/a-15:0); catalyst: Phosphatidate cytidylyltransferase 2 (CDS2)
5. CDP-DG(i-12:0/a-15:0) + Glycerol 3-phosphate => PGP(i-12:0/a-15:0) + Cytidine monophosphate; catalyst: CDP-diacylglycerol--glycerol-3-phosphate 3-phosphatidyltransferase, mitochondrial (PGS1)

Proteins:
Glycerol-3-phosphate dehydrogenase [NAD(+)], cytoplasmic (GPD1, P21695); 1-Acyl-sn-glycerol-3-phosphate acyltransferase epsilon (AGPAT5, Q9NUQ2); Phosphatidate cytidylyltransferase 2 (CDS2, O95674); CDP-diacylglycerol--glycerol-3-phosphate 3-phosphatidyltransferase, mitochondrial (PGS1, Q32NB8); Phosphatidylglycerophosphatase and protein-tyrosine phosphatase 1 (PTPMT1, Q8WUK0); Cardiolipin synthase (CRLS1, Q9UJA2); Glycerol-3-phosphate acyltransferase

Genes in the diagram:
GPAM

Metabolites:
Anteisopentadecanoyl-CoA; CDP-DG(a-25:0/i-18:0); CDP-DG(i-12:0/a-15:0); Coenzyme A; Cytidine monophosphate; Cytidine triphosphate; Dihydroxyacetone phosphate; Glycerol 3-phosphate; Hydrogen Ion; Isododecanoyl-CoA; LysoPA(i-12:0/0:0); NAD; NADH; PA(i-12:0/a-15:0); PG(16:0/16:0); PGP(i-12:0/a-15:0); Phosphate; Pyrophosphate; Water

References:
PMID 16678169, PMID 21173190, PMID 22409430, PMID 16460752, PMID 24549054, PMID 7772607, PMID 14702039, PMID 17974005